Pentose phosphate pathway in an organism or community that the file does not name
Subsystem of SRR22360815_bin.18 (ParkinsonLab/Chicken_microbiome), a genome-scale metabolic model of an organism or community that the file does not name. It holds 3 reactions.
The model file names no subsystems; reactions are grouped by the subsystem or pathway that their identifiers have in BiGG, VMH, KEGG or MetaCyc, so a group may be only a fragment of its pathway.

1. D-ribose-5-phosphate aldose-ketose-isomerase (rxn00777_c0), EC 5.3.1.6
   ribose-5-phosphate <=> D-Ribulose5-phosphate  (cytosol)

2. D-Ribulose-5-phosphate 3-epimerase (rxn01116_c0), EC 5.1.3.1
   D-Ribulose5-phosphate <=> D-Xylulose5-phosphate  (cytosol)

3. sedoheptulose-7-phosphate:D-glyceraldehyde-3-phosphate glyceronetransferase (rxn01333_c0), EC 2.2.1.2
   Glyceraldehyde3-phosphate + Sedoheptulose7-phosphate <=> D-fructose-6-phosphate + D-Erythrose4-phosphate  (cytosol)